Cardiolipin Biosynthesis CL(i-12:0/a-13:0/i-14:0/i-12:0)[rac] (SMP0408344)

Organism: Mus musculus
Category: Metabolite Pathway / Metabolic

Summary:
Cardiolipin (CL) is an important component of the inner mitochondrial membrane where it constitutes about 20% of the total lipid composition. It is essential for the optimal function of numerous enzymes that are involved in mitochondrial energy metabolism (Wikipedia). Cardiolipin biosynthesis occurs mainly in the mitochondria, but there also exists an alternative synthesis route for CDP-diacylglycerol that takes place in the endoplasmic reticulum. This second route may supplement this pathway. All membrane-localized enzymes are coloured dark green in the image. First, dihydroxyacetone phosphate (or glycerone phosphate) from glycolysis is used by the cytosolic enzyme glycerol-3-phosphate dehydrogenase [NAD(+)] to synthesize sn-glycerol 3-phosphate. Second, the mitochondrial outer membrane enzyme glycerol-3-phosphate acyltransferase esterifies an acyl-group to the sn-1 position of sn-glycerol 3-phosphate to form 1-acyl-sn-glycerol 3-phosphate (lysophosphatidic acid or LPA). Third, the enzyme 1-acyl-sn-glycerol-3-phosphate acyltransferase converts LPA into phosphatidic acid (PA or 1,2-diacyl-sn-glycerol 3-phosphate) by esterifying an acyl-group to the sn-2 position of the glycerol backbone. PA is then transferred to the inner mitochondrial membrane to continue cardiolipin synthesis. Fourth, magnesium-dependent phosphatidate cytidylyltransferase catalyzes the conversion of PA into CDP-diacylglycerol. Fifth, CDP-diacylglycerol--glycerol-3-phosphate 3-phosphatidyltransferase synthesizes phosphatidylglycerophosphate (PGP). Sixth, phosphatidylglycerophosphatase and protein-tyrosine phosphatase dephosphorylates PGP to form phosphatidylglycerol (PG). Last, cardiolipin synthase catalyzes the synthesis of cardiolipin by transferring a phosphatidyl group from a second CDP-diacylglycerol to PG. It requires a divalent metal cation cofactor.

Reactions among these elements:
1. Dihydroxyacetone phosphate + NADH => Glycerol 3-phosphate + NAD; enzyme: Glycerol-3-phosphate dehydrogenase [NAD(+)], cytoplasmic (Gpd1)
2. Isododecanoyl-CoA + Glycerol 3-phosphate => Coenzyme A + LysoPA(i-12:0/0:0); enzyme: Glycerol-3-phosphate acyltransferase
3. LysoPA(i-12:0/0:0) + Anteisotridecanoyl-CoA => PA(i-12:0/a-13:0) + Coenzyme A; enzyme: 1-Acyl-sn-glycerol-3-phosphate acyltransferase epsilon
4. Cytidine triphosphate + PA(i-12:0/a-13:0) => Pyrophosphate + CDP-DG(i-12:0/a-13:0); enzyme: Phosphatidate cytidylyltransferase 2
5. CDP-DG(i-12:0/a-13:0) + Glycerol 3-phosphate => PGP(i-12:0/a-13:0) + Cytidine monophosphate; enzyme: CDP-diacylglycerol--glycerol-3-phosphate 3-phosphatidyltransferase, mitochondrial

Proteins:
Glycerol-3-phosphate dehydrogenase [NAD(+)], cytoplasmic (Gpd1, P13707); Glycerol-3-phosphate dehydrogenase [NAD(+)], cytoplasmic (Gpd1, Q5DTS5); 1-Acyl-sn-glycerol-3-phosphate acyltransferase epsilon (Agpat5, Q9D1E8); 1-acyl-sn-glycerol-3-phosphate acyltransferase epsilon (Agpat5, Q8CGN6); Phosphatidate cytidylyltransferase 2 (Cds2, Q99L43); Phosphatidate cytidylyltransferase 2 (Cds2, Q6NSU1); CDP-diacylglycerol--glycerol-3-phosphate 3-phosphatidyltransferase, mitochondrial (Pgs1, Q8BHF7); CDP-diacylglycerol--glycerol-3-phosphate 3-phosphatidyltransferase, mitochondrial (Pgs1, Q8R4R7); Phosphatidylglycerophosphatase and protein-tyrosine phosphatase 1 (Ptpmt1, Q66GT5); Phosphatidylglycerophosphatase and protein-tyrosine phosphatase 1 (Ptpmt1, Q9D622); Glycerol-3-phosphate acyltransferase; Cardiolipin synthase

Genes in the diagram:
Gpam, Crls1

Metabolites:
Anteisotridecanoyl-CoA; CDP-DG(i-12:0/a-13:0); CDP-DG(i-14:0/i-12:0); Coenzyme A; Cytidine monophosphate; Cytidine triphosphate; Dihydroxyacetone phosphate; Glycerol 3-phosphate; Hydrogen Ion; Isododecanoyl-CoA; LysoPA(i-12:0/0:0); NAD; NADH; PA(i-12:0/a-13:0); PG(16:0/16:0); PGP(i-12:0/a-13:0); Phosphate; Pyrophosphate; Water

References:
PMID 3027100, PMID 3755721, PMID 3015943, PMID 1721057, PMID 16682971, PMID 16141072